One subsystem of Lactobacillus rhamnosus LOCK908 (Tjmoutinho/Lactobacillus), a genome-scale metabolic model of Lacticaseibacillus rhamnosus: 9 reactions and 10 genes.
The model file names no subsystems; reactions are grouped by the subsystem or pathway that their identifiers have in BiGG, VMH, KEGG or MetaCyc, so a group may be only a fragment of its pathway.

- ATP + Mevalonic acid <-> ADP + H+ + 5-phosphomevalonate in the cytosol. ATP:(R)-mevalonate 5-phosphotransferase (EC 2.7.1.36), encoded by 1318634_._3_._peg_._1523.
- ATP + H+ + 5-phosphomevalonate <-> ADP + 5-diphosphomevalonate in the cytosol. ATP:(R)-5-phosphomevalonate phosphotransferase (EC 2.7.4.2), encoded by 1318634_._3_._peg_._1116.
- ATP + 5-diphosphomevalonate -> ADP + Phosphate + CO2 + Isopentenyldiphosphate in the cytosol. ATP:(R)-5-diphosphomevalonate carboxy-lyase (adding ATP; isopentenyl-diphosphate-forming) (EC 4.1.1.33), encoded by 1318634_._3_._peg_._1524.
- Isopentenyldiphosphate + Farnesyldiphosphate -> PPi + H+ + Geranylgeranyl diphosphate in the cytosol. trans,trans-Farnesyl-diphosphate:isopentenyl-diphosphate farnesyltranstransferase (EC 2.5.1.29), encoded by (1318634_._3_._peg_._2196 or 1318634_._3_._peg_._2321) or 1318634_._3_._peg_._2320.
- Isopentenyldiphosphate <-> DMAPP in the cytosol. Isopentenyl-diphosphate delta3-delta2-isomerase (EC 5.3.3.2), encoded by 1318634_._3_._peg_._1525.
- Isopentenyldiphosphate + DMAPP -> PPi + H+ + Geranyldiphosphate in the cytosol. Dimethylallyl-diphosphate:isopentenyl-diphosphate (EC 2.5.1.1), encoded by 1318634_._3_._peg_._1678.
- Isopentenyldiphosphate + Geranyldiphosphate -> PPi + H+ + Farnesyldiphosphate in the cytosol. Geranyl-diphosphate:isopentenyl-diphosphate geranyltrans-transferase (EC 2.5.1.10), encoded by 1318634_._3_._peg_._1678 or 1318634_._3_._peg_._1678.
- 8 Isopentenyldiphosphate + Farnesyldiphosphate <-> 8 PPi + 8 H+ + Bactoprenyl diphosphate in the cytosol. Undecaprenyl diphosphate synthase (EC 2.5.1.31), encoded by 1318634_._3_._peg_._1620.
- 2 NAD + CoA + Mevalonic acid <-> 2 NADH + 2 H+ + HMG-CoA in the cytosol. (R)-Mevalonate:NAD+ oxidoreductase (CoA-acetylating) (EC 1.1.1.88), encoded by 1318634_._3_._peg_._1834.

Genes: 1318634_._3_._peg_._2196, 1318634_._3_._peg_._2321, 1318634_._3_._peg_._2320, 1318634_._3_._peg_._1525, 1318634_._3_._peg_._1524, 1318634_._3_._peg_._1523, 1318634_._3_._peg_._1834, 1318634_._3_._peg_._1678, 1318634_._3_._peg_._1116, 1318634_._3_._peg_._1620

Subsystem: Terpenoid backbone biosynthesis